One subsystem of blankName (QuantitativeBiology/ai-hackathon-humangem), a genome-scale metabolic model of Homo sapiens: 27 reactions and 12 genes.

- GTP + H2O => 6-[(1S,2R)-1,2-dihydroxy-3-triphosphooxypropyl]-7,8-dihydropterin + formate + H+ in the cytosol. GTP 7,8-8,9-dihydrolase (EC 3.5.4.16), encoded by GCH1. PMID 10727395.
- 6-[(1S,2R)-1,2-dihydroxy-3-triphosphooxypropyl]-7,8-dihydropterin => 6-pyruvoyltetrahydropterin + triphosphate in the cytosol. 2-amino-4-hydroxy-6-(erythro-1,2,3-trihydroxypropyl) dihydropteridine triphosphate lyase (EC 4.2.3.12), encoded by PTS. PMID 7493990.
- 6-pyruvoyltetrahydropterin + 2 H+ + 2 NADPH <=> 2 NADP+ + tetrahydrobiopterin in the cytosol. tetrahydrobiopterin:NADP+ oxidoreductase (6-pyruvoyltetrahydropterin-forming) (EC 1.1.1.153), encoded by SPR.
- dihydrobiopterin + H+ + NADPH <=> NADP+ + tetrahydrobiopterin in the cytosol. 5,6,7,8-tetrahydrobiopterin:NADP+ oxidoreductase (EC 1.5.1.34), encoded by QDPR. PMID 7317032.
- O2 + tetrahydrobiopterin + tryptophan => 5-hydroxy-L-tryptophan + dihydrobiopterin + H2O in the cytosol. L-Tryptophan, Tetrahydrobiopterin:Oxygen Oxidoreductase (5-Hydroxylating) (EC 1.14.16.4), encoded by TPH1 or TPH2.
- 5-methyl-THF + dihydrobiopterin => 5,10-methylene-THF + H+ + tetrahydrobiopterin in the cytosol. MAR08740, no gene assigned.
- 6-pyruvoyltetrahydropterin + H+ + NADPH => 6-lactoyl-5,6,7,8-tetrahydropterin + NADP+ in the cytosol. 6-Lactoyl-5,6,7,8-tetrahydropterin:NADP+ 2'-oxidoreductase (EC 1.1.1.153, 1.1.1.220), encoded by SPR. PMID 1883349, 2511841.
- 6-lactoyl-5,6,7,8-tetrahydropterin + H+ + NADPH => NADP+ + tetrahydrobiopterin in the cytosol. tetrahydrobiopterin:NADP+ oxidoreductase (EC 1.1.1.153), encoded by SPR. PMID 1883349.
- 6-[(1S,2R)-1,2-dihydroxy-3-triphosphooxypropyl]-7,8-dihydropterin + 3 H2O => dihydroneopterin + 2 H+ + 3 Pi in the cytosol. 7,8-dihydroneopterin-3'-triphosphate phosphohydrolase (alkaline optimum) (EC 3.1.3.1), encoded by ALPL or ALPP or ALPG or ALPI. PMID 1730777.
- 2,5-diamino-6-(5-triphosphoryl-3,4-trihydroxy-2-oxopentyl)-amino-4-oxopyrimidine <=> 6-[(1S,2R)-1,2-dihydroxy-3-triphosphooxypropyl]-7,8-dihydropterin + H2O in the cytosol. 2-amino-4-hydroxy-6-(erythro-1,2,3-trihydroxypropyl) dihydropteridine triphosphate hydrolase (EC 3.5.4.16), encoded by GCH1. PMID 10727395.
- 2,5-diaminopyrimidine nucleoside triphosphate + formate + H+ <=> formamidopyrimidine nucleoside triphosphate + H2O in the cytosol. formamidopyrimidine nucleoside triphosphate amidohydrolase (EC 3.5.4.16), encoded by GCH1. PMID 10727395.
- GTP + H2O => 6-[(1S,2R)-1,2-dihydroxy-3-triphosphooxypropyl]-7,8-dihydropterin + formate + H+ in the nucleus. GTP 7,8-8,9-dihydrolase (EC 3.5.4.16), encoded by GCH1. PMID 10727395.
- 2,5-diamino-6-(5-triphosphoryl-3,4-trihydroxy-2-oxopentyl)-amino-4-oxopyrimidine <=> 6-[(1S,2R)-1,2-dihydroxy-3-triphosphooxypropyl]-7,8-dihydropterin + H2O in the nucleus. 2-amino-4-hydroxy-6-(erythro-1,2,3-trihydroxypropyl) dihydropteridine triphosphate hydrolase (EC 3.5.4.16), encoded by GCH1. PMID 10727395.
- 6-[(1S,2R)-1,2-dihydroxy-3-triphosphooxypropyl]-7,8-dihydropterin => 6-pyruvoyltetrahydropterin + triphosphate in the nucleus. 2-amino-4-hydroxy-6-(erythro-1,2,3-trihydroxypropyl) dihydropteridine triphosphate lyase (EC 4.2.3.12), encoded by PTS.
- 6-pyruvoyltetrahydropterin + 2 H+ + 2 NADPH => 2 NADP+ + tetrahydrobiopterin in the nucleus. tetrahydrobiopterin:NADP+ oxidoreductase (6-pyruvoyltetrahydropterin-forming) (EC 1.1.1.153), encoded by SPR.
- 2,5-diaminopyrimidine nucleoside triphosphate + formate + H+ <=> formamidopyrimidine nucleoside triphosphate + H2O in the nucleus. formamidopyrimidine nucleoside triphosphate amidohydrolase (EC 3.5.4.16), encoded by GCH1. PMID 10727395.
- GTP + H2O => formamidopyrimidine nucleoside triphosphate in the cytosol. GTP 8,9-hydrolase (EC 3.5.4.16), encoded by GCH1. PMID 10727395.
- GTP + H2O => formamidopyrimidine nucleoside triphosphate in the nucleus. GTP 8,9-hydrolase (EC 3.5.4.16), encoded by GCH1. PMID 10727395.
- 4alpha-hydroxytetrahydrobiopterin <=> H2O + O2-4a-cyclic-tetrahydrobiopterin in the cytosol. MAR04539 (EC 4.2.1.96), encoded by PCBD2 or PCBD1. PMID 10727395, 8921004, 10727395, 10727395, 10727395.
- O2-4a-cyclic-tetrahydrobiopterin <=> quinonoid dihydrobiopterin in the cytosol. MAR04541 (EC 4.2.1.96), encoded by PCBD2 or PCBD1.
- 4alpha-hydroxytetrahydrobiopterin <=> H2O + quinonoid dihydrobiopterin in the cytosol. 4a-hydroxytetrahydrobiopterin hydro-lyase (EC 4.2.1.96), encoded by PCBD2 or PCBD1. PMID 1988938, 1355046, 10727395.
- 4alpha-hydroxytetrahydrobiopterin <=> H2O + O2-4a-cyclic-tetrahydrobiopterin in the nucleus. MAR04540 (EC 4.2.1.96), encoded by PCBD2 or PCBD1. PMID 10727395, 8921004, 10727395, 10727395, 10727395.
- O2-4a-cyclic-tetrahydrobiopterin <=> quinonoid dihydrobiopterin in the nucleus. MAR04542 (EC 4.2.1.96), encoded by PCBD2 or PCBD1. PMID 8921004.
- 4alpha-hydroxytetrahydrobiopterin <=> H2O + quinonoid dihydrobiopterin in the nucleus. 4a-hydroxytetrahydrobiopterin hydro-lyase (EC 4.2.1.96), encoded by PCBD2 or PCBD1. PMID 1988938, 1355046, 10727395.
- 2,5-diamino-6-(5-triphosphoryl-3,4-trihydroxy-2-oxopentyl)-amino-4-oxopyrimidine <=> 2,5-diaminopyrimidine nucleoside triphosphate in the cytosol. 2,5-diaminopyrimidine nucleoside triphosphate mutase (EC 3.5.4.16), encoded by GCH1. PMID 10727395.
- 2,5-diamino-6-(5-triphosphoryl-3,4-trihydroxy-2-oxopentyl)-amino-4-oxopyrimidine <=> 2,5-diaminopyrimidine nucleoside triphosphate in the nucleus. 2,5-diaminopyrimidine nucleoside triphosphate mutase (EC 3.5.4.16), encoded by GCH1. PMID 10727395.
- 4alpha-hydroxytetrahydrobiopterin => dihydrobiopterin + H2O in the cytosol. 4a-hydroxytetrahydrobiopterin hydro-lyase (EC 4.2.1.96), encoded by PCBD2 or PCBD1.

Subsystem: Biopterin metabolism